Aflatoxin biosynthesis in Cyanothece sp. (strain PCC 8801)
Subsystem of Path2Models BMID000000141650, a genome-scale metabolic model of Cyanothece sp. (strain PCC 8801). It holds 1 reaction and 4 genes.
The model assigns no subsystems; reactions are grouped by the KEGG pathway of their KEGG reaction, so a group may be only a fragment of its pathway. Arrows are two-way because the pipeline did not curate directions.

- H(+) + malonyl-CoA(5-) + ADP + phosphate <-> acetyl-CoA(4-) + ATP + bicarbonate in the intracellular. Acetyl-CoA:carbon-dioxide ligase (ADP-forming) (EC 6.4.1.2), encoded by PCC8801_0202 or PCC8801_0548 or PCC8801_0910 or PCC8801_1426.